Glycerophospholipid metabolism in an organism or community that the file does not name
Subsystem of SRR9205582.asm1 (Gibbons-Lab/2021_microbiome_course_data), a genome-scale metabolic model of an organism or community that the file does not name. It holds 110 reactions and 13 genes.
The model file names no subsystems; reactions are grouped by the subsystem or pathway that their identifiers have in BiGG, VMH, KEGG or MetaCyc, so a group may be only a fragment of its pathway.

1. 2 acyl acyl carrier protein glycerophospho glycerol acyltransferase  n C160 (2AACLPGT161)
   2-Acyl-sn-glycero-3-phosphoglycerol (n-C16:1) + Cis-hexadec-9-enoyl-[acyl-carrier protein] (n-C16:1) -> Acyl carrier protein + Phosphatidylglycerol (dihexadec-9-enoyl, n-C16:1)  (cytosol)
   Genes: k141_814_255

2. 2 acyl acyl carrier protein glycerophospho glycerol acyltransferase  n C160 (2AACLPPEAT161)
   2-Acyl-sn-glycero-3-phosphoethanolamine (n-C16:1) + Cis-hexadec-9-enoyl-[acyl-carrier protein] (n-C16:1) -> Acyl carrier protein + Phosphatidylethanolamine (dihexadec-9enoyl, n-C16:1)  (cytosol)
   Genes: k141_814_255

3. 2-acyl-glycerophospho-ethanolamine acyltransferase (n-C14:0) (2AGPEAT140)
   2-Acyl-sn-glycero-3-phosphoethanolamine (n-C14:0) + ATP + Tetradecanoate (n-C14:0) -> AMP + Phosphatidylethanolamine (ditetradecanoyl, n-C14:0) + Diphosphate  (cytosol)
   Genes: k141_1558_3

4. 2-acyl-glycerophospho-ethanolamine acyltransferase (n-C16:0) (2AGPEAT160), EC 2.3.1.40
   2-Acyl-sn-glycero-3-phosphoethanolamine (n-C16:0) + ATP + Hexadecanoate (n-C16:0) -> AMP + Phosphatidylethanolamine (dihexadecanoyl, n-C16:0) + Diphosphate  (cytosol)
   Genes: k141_1558_3

5. 2-acyl-glycerophospho-ethanolamine acyltransferase (n-C18:0) (2AGPEAT180), EC 2.3.1.40
   2-Acyl-sn-glycero-3-phosphoethanolamine (n-C18:0) + ATP + Octadecanoate (n-C18:0) -> AMP + Phosphatidylethanolamine (dioctadecanoyl, n-C18:0) + Diphosphate  (cytosol)
   Genes: k141_1558_3

6. 2-acyl-glycerophospho-ethanolamine acyltransferase (n-C18:1) (2AGPEAT181)
   2-Acyl-sn-glycero-3-phosphoethanolamine (n-C18:1) + ATP + Octadecenoate (n-C18:1) -> AMP + Phosphatidylethanolamine (dioctadec-11-enoyl, n-C18:1) + Diphosphate  (cytosol)
   Genes: k141_1558_3

7. 2-acyl-glycerophospho-glycerol acyltransferase (n-C14:0) (2AGPGAT140)
   2-Acyl-sn-glycero-3-phosphoglycerol (n-C14:0) + ATP + Tetradecanoate (n-C14:0) -> AMP + Phosphatidylglycerol (ditetradecanoyl, n-C14:0) + Diphosphate  (cytosol)
   Genes: k141_1558_3

8. 2-acyl-glycerophospho-glycerol acyltransferase (n-C16:0) (2AGPGAT160)
   2-Acyl-sn-glycero-3-phosphoglycerol (n-C16:0) + ATP + Hexadecanoate (n-C16:0) -> AMP + Phosphatidylglycerol (dihexadecanoyl, n-C16:0) + Diphosphate  (cytosol)
   Genes: k141_1558_3

9. Cardiolipin synthase (n-C16:0) (CLPNS160)
   2 Phosphatidylglycerol (dihexadecanoyl, n-C16:0) <-> Cardiolipin (tetrahexadecanoyl, n-C16:0) + Glycerol  (cytosol)
   Genes: k141_707_243

10. 2-acyl-glycerophospho-glycerol acyltransferase (n-C18:0) (2AGPGAT180)
   2-Acyl-sn-glycero-3-phosphoglycerol (n-C18:0) + ATP + Octadecanoate (n-C18:0) -> AMP + Phosphatidylglycerol (dioctadecanoyl, n-C18:0) + Diphosphate  (cytosol)
   Genes: k141_1558_3

11. 2-acyl-glycerophospho-glycerol acyltransferase (n-C18:1) (2AGPGAT181)
   2-Acyl-sn-glycero-3-phosphoglycerol (n-C18:1) + ATP + Octadecenoate (n-C18:1) -> AMP + Phosphatidylglycerol (dioctadec-11-enoyl, n-C18:1) + Diphosphate  (cytosol)
   Genes: k141_1558_3

12. Acyl-(acyl carrier protein):phosphate acyltransferase (C12:0) (ACPPAT120)
   Dodecanoyl-ACP (n-C12:0ACP) + H+ + Phosphate -> Acyl carrier protein + Dodecanoly-phosphate (n-C12:0)  (cytosol)
   Genes: k141_814_319 or (k141_126_5 and k141_896_1)

13. Acyl-phosphate:glycerol-3-phosphate acyltransferase (C12:0) (APG3PAT120)
   Dodecanoly-phosphate (n-C12:0) + Glycerol 3-phosphate -> 1-dodecanoyl-sn-glycerol 3-phosphate + H+ + Phosphate  (cytosol)
   Genes: k141_619_227

14. 1-tetradecanoyl-sn-glycerol 3-phosphate O-acyltransferase (n-C12:0) (AGPAT120), EC 2.3.1.51
   1-dodecanoyl-sn-glycerol 3-phosphate + Dodecanoyl-ACP (n-C12:0ACP) -> Acyl carrier protein + 1,2-didodecanoyl-sn-glycerol 3-phosphate  (cytosol)
   Genes: k141_619_12

15. CDP-diacylglycerol synthetase (n-C12:0) (DASYN120), EC 2.7.7.41
   CTP + H+ + 1,2-didodecanoyl-sn-glycerol 3-phosphate -> CDP-1,2-didodecanoylglycerol + Diphosphate  (cytosol)
   Genes: k141_619_179

16. Phosphatidylglycerol synthase (n-C12:0) (PGSA120), EC 2.7.8.5
   CDP-1,2-didodecanoylglycerol + Glycerol 3-phosphate -> CMP + H+ + Phosphatidylglycerophosphate (didodecanoyl, n-C12:0)  (cytosol)
   Genes: k141_1114_43

17. Phosphatidylserine syntase (n-C12:0) (PSSA120), EC 2.7.8.8
   CDP-1,2-didodecanoylglycerol + L-Serine -> CMP + H+ + Phosphatidylserine (didodecanoyl, n-C12:0)  (cytosol)
   Genes: k141_1701_37

18. Phosphatidylserine decarboxylase (n-C12:0) (PSD120), EC 4.1.1.65
   H+ + Phosphatidylserine (didodecanoyl, n-C12:0) -> CO2 + Phosphatidylethanolamine (didodecanoyl, n-C12:0)  (cytosol)
   Genes: k141_1558_68

19. Acyl-(acyl carrier protein):phosphate acyltransferase (C14:1) (ACPPAT141)
   H+ + Phosphate + Cis-tetradec-7-enoyl-[acyl-carrier protein] (n-C14:1) -> Acyl carrier protein + Tetradecanoyl-phosphate (n-C14:1)  (cytosol)
   Genes: k141_814_319 or (k141_126_5 and k141_896_1)

20. Acyl-phosphate:glycerol-3-phosphate acyltransferase (C14:1) (APG3PAT141)
   Glycerol 3-phosphate + Tetradecanoyl-phosphate (n-C14:1) -> 1-tetradec-7-enoyl-sn-glycerol 3-phosphate + H+ + Phosphate  (cytosol)
   Genes: k141_619_227

21. 1-tetradec-7-enoyl-sn-glycerol 3-phosphate O-acyltransferase (n-C14:1) (AGPAT141), EC 2.3.1.51
   1-tetradec-7-enoyl-sn-glycerol 3-phosphate + Cis-tetradec-7-enoyl-[acyl-carrier protein] (n-C14:1) -> Acyl carrier protein + 1,2-ditetradec-7-enoyl-sn-glycerol 3-phosphate  (cytosol)

22. CDP-diacylglycerol synthetase (n-C14:1) (DASYN141), EC 2.7.7.41
   CTP + H+ + 1,2-ditetradec-7-enoyl-sn-glycerol 3-phosphate -> CDP-1,2-ditetradec-7-enoylglycerol + Diphosphate  (cytosol)

23. Phosphatidylglycerol synthase (n-C14:1) (PGSA141)
   CDP-1,2-ditetradec-7-enoylglycerol + Glycerol 3-phosphate -> CMP + H+ + Phosphatidylglycerophosphate (ditetradec-7-enoyl, n-C14:1)  (cytosol)
   Genes: k141_1114_43

24. Phosphatidylserine syntase (n-C14:1) (PSSA141)
   CDP-1,2-ditetradec-7-enoylglycerol + L-Serine -> CMP + H+ + Phosphatidylserine (ditetradec-7-enoyl, n-C14:1)  (cytosol)
   Genes: k141_1701_37

25. Phosphatidylserine decarboxylase (n-C14:1) (PSD141)
   H+ + Phosphatidylserine (ditetradec-7-enoyl, n-C14:1) -> CO2 + Phosphatidylethanolamine (ditetradec-7-enoyl, n-C14:1)  (cytosol)
   Genes: k141_1558_68

26. Acyl-(acyl carrier protein):phosphate acyltransferase (C16:1) (ACPPAT161)
   H+ + Cis-hexadec-9-enoyl-[acyl-carrier protein] (n-C16:1) + Phosphate -> Acyl carrier protein + Hexadecanoyl-phosphate (n-C16:1)  (cytosol)
   Genes: k141_814_319 or (k141_126_5 and k141_896_1)

27. Acyl-phosphate:glycerol-3-phosphate acyltransferase (C16:1) (APG3PAT161)
   Glycerol 3-phosphate + Hexadecanoyl-phosphate (n-C16:1) -> 1-hexadec-9-enoyl-sn-glycerol 3-phosphate + H+ + Phosphate  (cytosol)
   Genes: k141_619_227

28. 1-hexadec-7-enoyl-sn-glycerol 3-phosphate O-acyltransferase (n-C16:1) (AGPAT161), EC 2.3.1.51
   1-hexadec-9-enoyl-sn-glycerol 3-phosphate + Cis-hexadec-9-enoyl-[acyl-carrier protein] (n-C16:1) -> Acyl carrier protein + 1,2-dihexadec-9-enoyl-sn-glycerol 3-phosphate  (cytosol)
   Genes: k141_619_12

29. CDP-diacylglycerol synthetase (n-C16:1) (DASYN161), EC 2.7.7.41
   CTP + H+ + 1,2-dihexadec-9-enoyl-sn-glycerol 3-phosphate -> CDP-1,2-dihexadec-9-enoylglycerol + Diphosphate  (cytosol)
   Genes: k141_619_179

30. Phosphatidylglycerol synthase (n-C16:1) (PGSA161), EC 2.7.8.5
   CDP-1,2-dihexadec-9-enoylglycerol + Glycerol 3-phosphate -> CMP + H+ + Phosphatidylglycerophosphate (dihexadec-9-enoyl, n-C16:1)  (cytosol)
   Genes: k141_1114_43

31. Phosphatidylserine syntase (n-C16:1) (PSSA161), EC 2.7.8.8
   CDP-1,2-dihexadec-9-enoylglycerol + L-Serine -> CMP + H+ + Phosphatidylserine (dihexadec-9-enoyl, n-C16:1)  (cytosol)
   Genes: k141_1701_37

32. Phosphatidylserine decarboxylase (n-C16:1) (PSD161), EC 4.1.1.65
   H+ + Phosphatidylserine (dihexadec-9-enoyl, n-C16:1) -> CO2 + Phosphatidylethanolamine (dihexadec-9enoyl, n-C16:1)  (cytosol)
   Genes: k141_1558_68

33. Diacylglycerol kinase (n-C12:0) (DAGK120)
   1,2-Diacyl-sn-glycerol (didodecanoyl, n-C12:0) + ATP -> ADP + H+ + 1,2-didodecanoyl-sn-glycerol 3-phosphate  (cytosol)

34. Diacylglycerol kinase (n-C14:0) (DAGK140)
   1,2-Diacyl-sn-glycerol (ditetradecanoyl, n-C14:0) + ATP -> ADP + H+ + 1,2-ditetradecanoyl-sn-glycerol 3-phosphate  (cytosol)

35. CDP-diacylglycerol synthetase (n-C14:0) (DASYN140), EC 2.7.7.41
   CTP + H+ + 1,2-ditetradecanoyl-sn-glycerol 3-phosphate -> CDP-1,2-ditetradecanoylglycerol + Diphosphate  (cytosol)
   Genes: k141_619_179

36. Phosphatidylglycerol synthase (n-C14:0) (PGSA140)
   CDP-1,2-ditetradecanoylglycerol + Glycerol 3-phosphate -> CMP + H+ + Phosphatidylglycerophosphate (ditetradecanoyl, n-C14:0)  (cytosol)
   Genes: k141_1114_43

37. Diacylglycerol kinase (n-C14:1) (DAGK141)
   1,2-Diacyl-sn-glycerol (ditetradec-7-enoyl, n-C14:1) + ATP -> ADP + H+ + 1,2-ditetradec-7-enoyl-sn-glycerol 3-phosphate  (cytosol)

38. Diacylglycerol kinase (n-C16:0) (DAGK160), EC 2.7.1.107
   1,2-Diacyl-sn-glycerol (dihexadecanoyl, n-C16:0) + ATP -> ADP + H+ + 1,2-dihexadecanoyl-sn-glycerol 3-phosphate  (cytosol)

39. CDP-diacylglycerol synthetase (n-C16:0) (DASYN160), EC 2.7.7.41
   CTP + H+ + 1,2-dihexadecanoyl-sn-glycerol 3-phosphate -> CDP-1,2-dihexadecanoylglycerol + Diphosphate  (cytosol)
   Genes: k141_619_179

40. Phosphatidylglycerol synthase (n-C16:0) (PGSA160), EC 2.7.8.5
   CDP-1,2-dihexadecanoylglycerol + Glycerol 3-phosphate -> CMP + H+ + Phosphatidylglycerophosphate (dihexadecanoyl, n-C16:0)  (cytosol)
   Genes: k141_1114_43

41. Diacylglycerol kinase (n-C16:1) (DAGK161)
   1,2-Diacyl-sn-glycerol (dihexadec-9-enoyl, n-C16:1) + ATP -> ADP + H+ + 1,2-dihexadec-9-enoyl-sn-glycerol 3-phosphate  (cytosol)

42. Diacylglycerol kinase (n-C18:0) (DAGK180)
   1,2-Diacyl-sn-glycerol (dioctadecanoyl, n-C18:0) + ATP -> ADP + H+ + 1,2-dioctadecanoyl-sn-glycerol 3-phosphate  (cytosol)

43. CDP-diacylglycerol synthetase (n-C18:0) (DASYN180), EC 2.7.7.41
   CTP + H+ + 1,2-dioctadecanoyl-sn-glycerol 3-phosphate -> CDP-1,2-dioctadecanoylglycerol + Diphosphate  (cytosol)
   Genes: k141_619_179

44. Phosphatidylglycerol synthase (n-C18:0) (PGSA180), EC 2.7.8.5
   CDP-1,2-dioctadecanoylglycerol + Glycerol 3-phosphate -> CMP + H+ + Phosphatidylglycerophosphate (dioctadecanoyl, n-C18:0)  (cytosol)
   Genes: k141_1114_43

45. Diacylglycerol kinase (n-C18:1) (DAGK181)
   1,2-Diacyl-sn-glycerol (dioctadec-11-enoyl, n-C18:1) + ATP -> ADP + H+ + 1,2-dioctadec-11-enoyl-sn-glycerol 3-phosphate  (cytosol)

46. CDP-diacylglycerol synthetase (n-C18:1) (DASYN181), EC 2.7.7.41
   CTP + H+ + 1,2-dioctadec-11-enoyl-sn-glycerol 3-phosphate -> CDP-1,2-dioctadec-11-enoylglycerol + Diphosphate  (cytosol)
   Genes: k141_619_179

47. Phosphatidylglycerol synthase (n-C18:1) (PGSA181), EC 2.7.8.5
   CDP-1,2-dioctadec-11-enoylglycerol + Glycerol 3-phosphate -> CMP + H+ + Phosphatidylglycerophosphate (dioctadec-11-enoyl, n-C18:1)  (cytosol)
   Genes: k141_1114_43

48. Glycerol 3 phosphate dehydrogenase  NAD (G3PD1ir), EC 1.1.1.8, 1.1.1.94
   Dihydroxyacetone phosphate + H+ + NADH <-> Glycerol 3-phosphate + NAD+  (cytosol)
   Genes: k141_619_226

49. Glycerol-3-phosphate acyltransferase (C12:0) (G3PAT120), EC 2.3.1.15
   Dodecanoyl-ACP (n-C12:0ACP) + Glycerol 3-phosphate -> 1-dodecanoyl-sn-glycerol 3-phosphate + Acyl carrier protein  (cytosol)
   Genes: k141_126_5 or k141_814_319

50. Glycerol-3-phosphate acyltransferase (C14:1) (G3PAT141), EC 2.3.1.15
   Glycerol 3-phosphate + Cis-tetradec-7-enoyl-[acyl-carrier protein] (n-C14:1) -> 1-tetradec-7-enoyl-sn-glycerol 3-phosphate + Acyl carrier protein  (cytosol)
   Genes: k141_126_5

51. Glycerol-3-phosphate acyltransferase (C16:1) (G3PAT161), EC 2.3.1.15
   Glycerol 3-phosphate + Cis-hexadec-9-enoyl-[acyl-carrier protein] (n-C16:1) -> 1-hexadec-9-enoyl-sn-glycerol 3-phosphate + Acyl carrier protein  (cytosol)
   Genes: k141_126_5 or k141_619_227 or k141_814_319

52. Lysophospholipase L2 (2-acylglycerophosphotidate, n-C12:0) (LPLIPAL2A120), EC 3.1.1.5
   2-dodecanoyl-sn-glycerol 3-phosphate + H2O -> Dodecanoate (n-C12:0) + Glycerol 3-phosphate + 2 H+  (cytosol)

53. 2-acyl-glycerophospho-ethanolamine acyltransferase (n-C12:0) (2AGPEAT120)
   2-Acyl-sn-glycero-3-phosphoethanolamine (n-C12:0) + ATP + Dodecanoate (n-C12:0) -> AMP + Phosphatidylethanolamine (didodecanoyl, n-C12:0) + Diphosphate  (cytosol)
   Genes: k141_1558_3

54. 2-acyl-glycerophospho-glycerol acyltransferase (n-C12:0) (2AGPGAT120)
   2-Acyl-sn-glycero-3-phosphoglycerol (n-C12:0) + ATP + Dodecanoate (n-C12:0) -> AMP + Phosphatidylglycerol (didodecanoyl, n-C12:0) + Diphosphate  (cytosol)
   Genes: k141_1558_3

55. Lysophospholipase L2 (2-acylglycerophosphotidate, n-C14:1) (LPLIPAL2A141), EC 3.1.1.5
   2-tetradec-7-enoyl-sn-glycerol 3-phosphate + H2O -> Glycerol 3-phosphate + 2 H+ + Tetradecenoate (n-C14:1)  (cytosol)

56. 2-acyl-glycerophospho-ethanolamine acyltransferase (n-C14:1) (2AGPEAT141)
   2-Acyl-sn-glycero-3-phosphoethanolamine (n-C14:1) + ATP + Tetradecenoate (n-C14:1) -> AMP + Phosphatidylethanolamine (ditetradec-7-enoyl, n-C14:1) + Diphosphate  (cytosol)
   Genes: k141_1558_3

57. 2-acyl-glycerophospho-glycerol acyltransferase (n-C14:1) (2AGPGAT141)
   2-Acyl-sn-glycero-3-phosphoglycerol (n-C14:1) + ATP + Tetradecenoate (n-C14:1) -> AMP + Phosphatidylglycerol (ditetradec-7-enoyl, n-C14:1) + Diphosphate  (cytosol)
   Genes: k141_1558_3

58. Lysophospholipase L2 (2-acylglycerophosphotidate, n-C16:1) (LPLIPAL2A161)
   2-hexadec-9-enoyl-sn-glycerol 3-phosphate + H2O -> Glycerol 3-phosphate + 2 H+ + Hexadecenoate (n-C16:1)  (cytosol)

59. 2-acyl-glycerophospho-ethanolamine acyltransferase (n-C16:1) (2AGPEAT161)
   2-Acyl-sn-glycero-3-phosphoethanolamine (n-C16:1) + ATP + Hexadecenoate (n-C16:1) -> AMP + Phosphatidylethanolamine (dihexadec-9enoyl, n-C16:1) + Diphosphate  (cytosol)
   Genes: k141_1558_3

60. 2-acyl-glycerophospho-glycerol acyltransferase (n-C16:1) (2AGPGAT161)
   2-Acyl-sn-glycero-3-phosphoglycerol (n-C16:1) + ATP + Hexadecenoate (n-C16:1) -> AMP + Phosphatidylglycerol (dihexadec-9-enoyl, n-C16:1) + Diphosphate  (cytosol)
   Genes: k141_1558_3

61. Lysophospholipase L2 (2-acylglycerophosphoethanolamine, n-C14:1) (LPLIPAL2E141)
   2-Acyl-sn-glycero-3-phosphoethanolamine (n-C14:1) + H2O -> Sn-Glycero-3-phosphoethanolamine + H+ + Tetradecenoate (n-C14:1)  (cytosol)

62. Glycerophosphodiester phosphodiesterase (Glycerophosphoethanolamine) (GPDDA2), EC 3.1.4.2, 3.1.4.46
   Sn-Glycero-3-phosphoethanolamine + H2O -> Ethanolamine + Glycerol 3-phosphate + H+  (cytosol)

63. Lysophospholipase L2 (2-acylglycerophosphoethanolamine, n-C16:1) (LPLIPAL2E161)
   2-Acyl-sn-glycero-3-phosphoethanolamine (n-C16:1) + H2O -> Sn-Glycero-3-phosphoethanolamine + H+ + Hexadecenoate (n-C16:1)  (cytosol)

64. Phosphatidylglycerol phosphate phosphatase (periplasm, n-C14:0) (PGPP120pp), EC 3.1.3.27
   H2O + Phosphatidylglycerophosphate (didodecanoyl, n-C12:0) -> Phosphatidylglycerol (didodecanoyl, n-C12:0) + Phosphate  (periplasm)

65. Cardiolipin synthase (periplasmic, n-C12:0) (CLPNS120pp)
   2 Phosphatidylglycerol (didodecanoyl, n-C12:0) <-> Cardiolipin (tetradodecanoyl, n-C12:0) + Glycerol  (periplasm)
   Genes: k141_707_243

66. Cardiolipin hydrolase (periplasm, n-C12:0) (CLPNH120pp)
   Cardiolipin (tetradodecanoyl, n-C12:0) + H2O -> H+ + 1,2-didodecanoyl-sn-glycerol 3-phosphate + Phosphatidylglycerol (didodecanoyl, n-C12:0)  (periplasm)

67. Phosphatidate phosphatase (periplasmic, n-C12:0) (PAPA120pp)
   H2O + 1,2-didodecanoyl-sn-glycerol 3-phosphate -> 1,2-Diacyl-sn-glycerol (didodecanoyl, n-C12:0) + Phosphate  (periplasm)

68. Phospholipase A1 (phosphatidate, n-C12:0) (periplasm) (PLIPA1A120pp), EC 3.1.1.32
   H2O + 1,2-didodecanoyl-sn-glycerol 3-phosphate -> 2-dodecanoyl-sn-glycerol 3-phosphate + Dodecanoate (n-C12:0)  (periplasm)

69. Phospholipase A1 (phosphatidylglycerol, n-C12:0) (periplasm) (PLIPA1G120pp)
   H2O + Phosphatidylglycerol (didodecanoyl, n-C12:0) -> 2-Acyl-sn-glycero-3-phosphoglycerol (n-C12:0) + Dodecanoate (n-C12:0) + H+  (periplasm)

70. Cardiolipin synthase (periplasmic, n-C14:0) (CLPNS140pp)
   2 Phosphatidylglycerol (ditetradecanoyl, n-C14:0) <-> Cardiolipin (tetratetradecanoyl, n-C14:0) + Glycerol  (periplasm)
   Genes: k141_707_243

71. Cardiolipin hydrolase (periplasm, n-C14:0) (CLPNH140pp)
   Cardiolipin (tetratetradecanoyl, n-C14:0) + H2O -> H+ + 1,2-ditetradecanoyl-sn-glycerol 3-phosphate + Phosphatidylglycerol (ditetradecanoyl, n-C14:0)  (periplasm)

72. Phosphatidate phosphatase (periplasmic, n-C14:0) (PAPA140pp)
   H2O + 1,2-ditetradecanoyl-sn-glycerol 3-phosphate -> 1,2-Diacyl-sn-glycerol (ditetradecanoyl, n-C14:0) + Phosphate  (periplasm)

73. Phospholipase A1 (phosphatidylglycerol, n-C14:0) (periplasm) (PLIPA1G140pp)
   H2O + Phosphatidylglycerol (ditetradecanoyl, n-C14:0) -> 2-Acyl-sn-glycero-3-phosphoglycerol (n-C14:0) + H+ + Tetradecanoate (n-C14:0)  (periplasm)

74. Cardiolipin synthase (periplasmic, n-C14:1) (CLPNS141pp)
   2 Phosphatidylglycerol (ditetradec-7-enoyl, n-C14:1) <-> Cardiolipin (tetratetradec-7-enoyl, n-C14:1) + Glycerol  (periplasm)
   Genes: k141_707_243

75. Cardiolipin hydrolase (periplasm, n-C14:1) (CLPNH141pp)
   Cardiolipin (tetratetradec-7-enoyl, n-C14:1) + H2O -> H+ + 1,2-ditetradec-7-enoyl-sn-glycerol 3-phosphate + Phosphatidylglycerol (ditetradec-7-enoyl, n-C14:1)  (periplasm)

76. Phosphatidate phosphatase (periplasmic, n-C14:1) (PAPA141pp)
   H2O + 1,2-ditetradec-7-enoyl-sn-glycerol 3-phosphate -> 1,2-Diacyl-sn-glycerol (ditetradec-7-enoyl, n-C14:1) + Phosphate  (periplasm)

77. Phospholipase A1 (phosphatidate, n-C14:1) (periplasm) (PLIPA1A141pp), EC 3.1.1.32
   H2O + 1,2-ditetradec-7-enoyl-sn-glycerol 3-phosphate -> 2-tetradec-7-enoyl-sn-glycerol 3-phosphate + Tetradecenoate (n-C14:1)  (periplasm)

78. Phospholipase A1 (phosphatidylglycerol, n-C14:1) (periplasm) (PLIPA1G141pp)
   H2O + Phosphatidylglycerol (ditetradec-7-enoyl, n-C14:1) -> 2-Acyl-sn-glycero-3-phosphoglycerol (n-C14:1) + H+ + Tetradecenoate (n-C14:1)  (periplasm)

79. Cardiolipin synthase (periplasmic, n-C16:0) (CLPNS160pp)
   2 Phosphatidylglycerol (dihexadecanoyl, n-C16:0) <-> Cardiolipin (tetrahexadecanoyl, n-C16:0) + Glycerol  (periplasm)
   Genes: k141_707_243

80. Cardiolipin hydrolase (periplasm, n-C16:0) (CLPNH160pp)
   Cardiolipin (tetrahexadecanoyl, n-C16:0) + H2O -> H+ + 1,2-dihexadecanoyl-sn-glycerol 3-phosphate + Phosphatidylglycerol (dihexadecanoyl, n-C16:0)  (periplasm)

81. Phosphatidate phosphatase (periplasmic, n-C16:0) (PAPA160pp), EC 3.1.3.4
   H2O + 1,2-dihexadecanoyl-sn-glycerol 3-phosphate -> 1,2-Diacyl-sn-glycerol (dihexadecanoyl, n-C16:0) + Phosphate  (periplasm)

82. Phospholipase A1 (phosphatidylglycerol, n-C16:0) (periplasm) (PLIPA1G160pp)
   H2O + Phosphatidylglycerol (dihexadecanoyl, n-C16:0) -> 2-Acyl-sn-glycero-3-phosphoglycerol (n-C16:0) + H+ + Hexadecanoate (n-C16:0)  (periplasm)

83. Cardiolipin synthase (periplasmic, n-C16:1) (CLPNS161pp)
   2 Phosphatidylglycerol (dihexadec-9-enoyl, n-C16:1) <-> Cardiolipin (tetrahexadec-9-enoyl, n-C16:1) + Glycerol  (periplasm)
   Genes: k141_707_243

84. Cardiolipin hydrolase (periplasm, n-C16:1) (CLPNH161pp)
   Cardiolipin (tetrahexadec-9-enoyl, n-C16:1) + H2O -> H+ + 1,2-dihexadec-9-enoyl-sn-glycerol 3-phosphate + Phosphatidylglycerol (dihexadec-9-enoyl, n-C16:1)  (periplasm)

85. Phosphatidate phosphatase (periplasmic, n-C16:1) (PAPA161pp)
   H2O + 1,2-dihexadec-9-enoyl-sn-glycerol 3-phosphate -> 1,2-Diacyl-sn-glycerol (dihexadec-9-enoyl, n-C16:1) + Phosphate  (periplasm)

86. Phospholipase A1 (phosphatidate, n-C16:1) (periplasm) (PLIPA1A161pp)
   H2O + 1,2-dihexadec-9-enoyl-sn-glycerol 3-phosphate -> 2-hexadec-9-enoyl-sn-glycerol 3-phosphate + Hexadecenoate (n-C16:1)  (periplasm)

87. Phospholipase A1 (phosphatidylglycerol, n-C16:1) (periplasm) (PLIPA1G161pp)
   H2O + Phosphatidylglycerol (dihexadec-9-enoyl, n-C16:1) -> 2-Acyl-sn-glycero-3-phosphoglycerol (n-C16:1) + H+ + Hexadecenoate (n-C16:1)  (periplasm)

88. Cardiolipin synthase (periplasmic, n-C18:0) (CLPNS180pp)
   2 Phosphatidylglycerol (dioctadecanoyl, n-C18:0) <-> Cardiolipin (tetraoctadecanoyl, n-C18:0) + Glycerol  (periplasm)
   Genes: k141_707_243

89. Cardiolipin hydrolase (periplasm, n-C18:0) (CLPNH180pp)
   Cardiolipin (tetraoctadecanoyl, n-C18:0) + H2O -> H+ + 1,2-dioctadecanoyl-sn-glycerol 3-phosphate + Phosphatidylglycerol (dioctadecanoyl, n-C18:0)  (periplasm)

90. Phosphatidate phosphatase (periplasmic, n-C18:0) (PAPA180pp)
   H2O + 1,2-dioctadecanoyl-sn-glycerol 3-phosphate -> 1,2-Diacyl-sn-glycerol (dioctadecanoyl, n-C18:0) + Phosphate  (periplasm)

91. Phospholipase A1 (phosphatidylglycerol, n-C18:0) (periplasm) (PLIPA1G180pp)
   H2O + Phosphatidylglycerol (dioctadecanoyl, n-C18:0) -> 2-Acyl-sn-glycero-3-phosphoglycerol (n-C18:0) + H+ + Octadecanoate (n-C18:0)  (periplasm)

92. Cardiolipin synthase (periplasmic, n-C18:1) (CLPNS181pp)
   2 Phosphatidylglycerol (dioctadec-11-enoyl, n-C18:1) <-> Cardiolipin (tetraoctadec-11-enoyl, n-C18:1) + Glycerol  (periplasm)
   Genes: k141_707_243

93. Cardiolipin hydrolase (periplasm, n-C18:1) (CLPNH181pp)
   Cardiolipin (tetraoctadec-11-enoyl, n-C18:1) + H2O -> H+ + 1,2-dioctadec-11-enoyl-sn-glycerol 3-phosphate + Phosphatidylglycerol (dioctadec-11-enoyl, n-C18:1)  (periplasm)

94. Phosphatidate phosphatase (periplasmic, n-C18:1) (PAPA181pp)
   H2O + 1,2-dioctadec-11-enoyl-sn-glycerol 3-phosphate -> 1,2-Diacyl-sn-glycerol (dioctadec-11-enoyl, n-C18:1) + Phosphate  (periplasm)

95. Phospholipase A1 (phosphatidylglycerol, n-C18:1) (periplasm) (PLIPA1G181pp)
   H2O + Phosphatidylglycerol (dioctadec-11-enoyl, n-C18:1) -> 2-Acyl-sn-glycero-3-phosphoglycerol (n-C18:1) + H+ + Octadecenoate (n-C18:1)  (periplasm)

96. Phosphatidylglycerol phosphate phosphatase (periplasm, n-C14:0) (PGPP140pp)
   H2O + Phosphatidylglycerophosphate (ditetradecanoyl, n-C14:0) -> Phosphatidylglycerol (ditetradecanoyl, n-C14:0) + Phosphate  (periplasm)

97. Phosphatidylglycerol phosphate phosphatase (periplasm, n-C14:1) (PGPP141pp)
   H2O + Phosphatidylglycerophosphate (ditetradec-7-enoyl, n-C14:1) -> Phosphatidylglycerol (ditetradec-7-enoyl, n-C14:1) + Phosphate  (periplasm)

98. Phosphatidylglycerol phosphate phosphatase (periplasm, n-C16:0) (PGPP160pp), EC 3.1.3.27
   H2O + Phosphatidylglycerophosphate (dihexadecanoyl, n-C16:0) -> Phosphatidylglycerol (dihexadecanoyl, n-C16:0) + Phosphate  (periplasm)

99. Phosphatidylglycerol phosphate phosphatase (periplasm, n-C16:1) (PGPP161pp), EC 3.1.3.27
   H2O + Phosphatidylglycerophosphate (dihexadec-9-enoyl, n-C16:1) -> Phosphatidylglycerol (dihexadec-9-enoyl, n-C16:1) + Phosphate  (periplasm)

100. Phosphatidylglycerol phosphate phosphatase (periplasm, n-C18:0) (PGPP180pp), EC 3.1.3.27
   H2O + Phosphatidylglycerophosphate (dioctadecanoyl, n-C18:0) -> Phosphatidylglycerol (dioctadecanoyl, n-C18:0) + Phosphate  (periplasm)

101. Phosphatidylglycerol phosphate phosphatase (periplasm, n-C18:1) (PGPP181pp), EC 3.1.3.27
   H2O + Phosphatidylglycerophosphate (dioctadec-11-enoyl, n-C18:1) -> Phosphatidylglycerol (dioctadec-11-enoyl, n-C18:1) + Phosphate  (periplasm)

102. Phospholipase A1 (phosphatidylethanolamine, n-C12:0) (periplasm) (PLIPA1E120pp)
   H2O + Phosphatidylethanolamine (didodecanoyl, n-C12:0) -> 2-Acyl-sn-glycero-3-phosphoethanolamine (n-C12:0) + Dodecanoate (n-C12:0) + H+  (periplasm)

103. Phospholipase A1 (phosphatidylethanolamine, n-C14:0) (periplasm) (PLIPA1E140pp)
   H2O + Phosphatidylethanolamine (ditetradecanoyl, n-C14:0) -> 2-Acyl-sn-glycero-3-phosphoethanolamine (n-C14:0) + H+ + Tetradecanoate (n-C14:0)  (periplasm)

104. Phospholipase A1 (phosphatidylethanolamine, n-C14:1) (periplasm) (PLIPA1E141pp)
   H2O + Phosphatidylethanolamine (ditetradec-7-enoyl, n-C14:1) -> 2-Acyl-sn-glycero-3-phosphoethanolamine (n-C14:1) + H+ + Tetradecenoate (n-C14:1)  (periplasm)

105. Phospholipase A1 (phosphatidylethanolamine, n-C16:0) (periplasm) (PLIPA1E160pp), EC 3.1.1.32
   H2O + Phosphatidylethanolamine (dihexadecanoyl, n-C16:0) -> 2-Acyl-sn-glycero-3-phosphoethanolamine (n-C16:0) + H+ + Hexadecanoate (n-C16:0)  (periplasm)

106. Phospholipase A1 (phosphatidylethanolamine, n-C16:1) (periplasm) (PLIPA1E161pp)
   H2O + Phosphatidylethanolamine (dihexadec-9enoyl, n-C16:1) -> 2-Acyl-sn-glycero-3-phosphoethanolamine (n-C16:1) + H+ + Hexadecenoate (n-C16:1)  (periplasm)

107. Phospholipase A1 (phosphatidylethanolamine, n-C18:0) (periplasm) (PLIPA1E180pp), EC 3.1.1.32
   H2O + Phosphatidylethanolamine (dioctadecanoyl, n-C18:0) -> 2-Acyl-sn-glycero-3-phosphoethanolamine (n-C18:0) + H+ + Octadecanoate (n-C18:0)  (periplasm)

108. Phospholipase A1 (phosphatidylethanolamine, n-C18:1) (periplasm) (PLIPA1E181pp)
   H2O + Phosphatidylethanolamine (dioctadec-11-enoyl, n-C18:1) -> 2-Acyl-sn-glycero-3-phosphoethanolamine (n-C18:1) + H+ + Octadecenoate (n-C18:1)  (periplasm)

109. Phospholipase A2 (phosphatidylethanolamine, n-C12:0) (periplasm) (PLIPA2E120pp)
   H2O + Phosphatidylethanolamine (didodecanoyl, n-C12:0) -> 1-Acyl-sn-glycero-3-phosphoethanolamine (n-C12:0) + Dodecanoate (n-C12:0) + H+  (periplasm)

110. Lysophospholipase L1 (2-acylglycerophosphoethanolamine, n-C12:0) (periplasm) (LPLIPAL1E120pp)
   1-Acyl-sn-glycero-3-phosphoethanolamine (n-C12:0) + H2O -> Dodecanoate (n-C12:0) + Sn-Glycero-3-phosphoethanolamine + H+  (periplasm)